Secondary transporters in an organism or community that the file does not name
Subsystem of SRR9220176.asm1 (Gibbons-Lab/2021_microbiome_course_data), a genome-scale metabolic model of an organism or community that the file does not name. It holds 10 reactions and 9 genes.
The model file names no subsystems; reactions are grouped by the subsystem or pathway that their identifiers have in BiGG, VMH, KEGG or MetaCyc, so a group may be only a fragment of its pathway.

1. ABG4t2
   4-aminobenzoate-glutamate [extracellular space] + H+ [extracellular space] => 4-aminobenzoate-glutamate [cytosol] + H+ [cytosol]
   Genes: k141_175_56

2. CAt6
   Calcium [cytosol] + Sodium [extracellular space] <=> Calcium [extracellular space] + Sodium [cytosol]
   Genes: k141_276_22

3. CELBt2
   Cellobiose [extracellular space] + H+ [extracellular space] => Cellobiose [cytosol] + H+ [cytosol]
   Genes: k141_276_4

4. GALt2_3
   Beta D-Galactose [extracellular space] + H+ [extracellular space] => Beta D-Galactose [cytosol] + H+ [cytosol]
   Genes: k141_276_4

5. GLCAt2
   Alpha D-glucose [extracellular space] + H+ [extracellular space] => Alpha D-glucose [cytosol] + H+ [cytosol]
   Genes: k141_276_4

6. MALt3r
   H+ [extracellular space] + L-Malate [cytosol] => H+ [cytosol] + L-Malate [extracellular space]
   Genes: k141_13_2 or k141_300_4

7. D sorbitol transport in via proton symport (SBTt2)
   H+ [extracellular space] + D-Sorbitol [extracellular space] => H+ [cytosol] + D-Sorbitol [cytosol]
   Genes: k141_276_4 or k141_367_27

8. XANt3
   Uracil [extracellular space] + Xanthine [extracellular space] => Uracil [cytosol] + Xanthine [cytosol]
   Genes: k141_196_3

9. Major Facilitator(MFS) TCDB:2.A.18.6.3 (r1143)
   L-Aspartate [extracellular space] + Sodium [extracellular space] => L-Aspartate [cytosol] + Sodium [cytosol]
   Genes: k141_327_26

10. Major Facilitator(MFS) TCDB:2.A.1.14.6 (r2136)
   Sodium [extracellular space] + Phosphate [extracellular space] => Sodium [cytosol] + Phosphate [cytosol]
   Genes: k141_57_8